Nitrogen metabolism in Dickeya dadantii (strain Ech586)
Subsystem of Path2Models BMID000000141667, a genome-scale metabolic model of Dickeya dadantii (strain Ech586). It holds 19 reactions and 30 genes.
The model assigns no subsystems; reactions are grouped by the KEGG pathway of their KEGG reaction, so a group may be only a fragment of its pathway. Arrows are two-way because the pipeline did not curate directions.

reaction | equation | compartment | EC | gene rule | PMID
MNXR32767_i: L-Glutamate:ammonia ligase (ADP-forming) | H(+) + L-glutamine zwitterion + ADP + phosphate ⇌ NH4(+) + ATP + L-glutamate | intracellular | 6.3.1.2 | Dd586_4124 or MetaCyc_GHDW_4223_MONOMER | -
MNXR31609_i: L-Glutamate:NADP+ oxidoreductase (transaminating) | H(+) + 2-oxoglutarate + L-glutamine zwitterion + NADPH ⇌ NADP(+) + 2 L-glutamate | intracellular | 1.4.1.13 | Dd586_0308 or Dd586_0309 or Dd586_1627 or Dd586_1156 or MetaCyc_GHDW_322_MONOMER or MetaCyc_GHDW_4298_MONOMER | -
MNXR31608_i: L-glutamate:NAD+ oxidoreductase (transaminating) | H(+) + NADH(2-) + 2-oxoglutarate + L-glutamine zwitterion ⇌ NAD(+) + 2 L-glutamate | intracellular | 1.4.1.14 | Dd586_0308 or Dd586_0309 or Dd586_1627 or Dd586_1156 or MetaCyc_GHDW_322_MONOMER or MetaCyc_GHDW_4298_MONOMER | -
MNXR32818_i: L-glutamate:NAD+ oxidoreductase (deaminating) | H2O + NAD(+) + L-glutamate ⇌ H(+) + NADH(2-) + NH4(+) + 2-oxoglutarate | intracellular | 1.4.1.2, 1.4.1.3, 1.4.1.4 | Dd586_0308 or Dd586_0309 or Dd586_1627 | -
MNXR33333_i: L-Glutamate:NADP+ oxidoreductase (deaminating) | H2O + NADP(+) + L-glutamate ⇌ H(+) + NH4(+) + 2-oxoglutarate + NADPH | intracellular | 1.4.1.13, 1.4.1.2, 1.4.1.3, 1.4.1.4 | Dd586_0308 or Dd586_0309 or Dd586_1627 or MetaCyc_GHDW_322_MONOMER or MetaCyc_GHDW_4298_MONOMER | -
MNXR35431_i: L-glutamate:ferredoxin oxidoreductase (transaminating) | 2 H(+) + 2 reduced ferredoxin + 2-oxoglutarate + L-glutamine zwitterion ⇌ 2 oxidized ferredoxin + 2 L-glutamate | intracellular | 1.4.7.1 | MetaCyc_GHDW_322_MONOMER or MetaCyc_GHDW_4298_MONOMER or MetaCyc_GHDW_323_MONOMER | -
MNXR7602_i: nitrite:ferredoxin oxidoreductase | nitrite + 2 oxidized ferredoxin + H2O ⇌ 2 reduced ferredoxin + nitrate | intracellular | 1.7.7.2 | Dd586_1818 or Dd586_1819 or Dd586_1820 or Dd586_1821 or Dd586_2702 or MetaCyc_GHDW_1864_MONOMER or MetaCyc_GHDW_1865_MONOMER | -
MNXR56267_i: reduced ferredoxin:dinitrogen oxidoreductase (ATP-hydrolysing) | 8 H(+) + 8 reduced ferredoxin + 16 H2O + 16 ATP + dinitrogen ⇌ 2 NH4(+) + 8 oxidized ferredoxin + 16 ADP + 16 phosphate + H2 | intracellular | 1.18.6.1 | Dd586_1163 | -
MNXR56716_i: Ammonia:ferredoxin oxidoreductase | 7 H(+) + nitrite + 6 reduced ferredoxin ⇌ NH4(+) + 6 oxidized ferredoxin + 2 H2O | intracellular | 1.7.7.1 | Dd586_2703 | -
MNXR55793_i: NIRBD-RXN.c | 5 H(+) + 3 NADH(2-) + nitrite ⇌ NH4(+) + 2 H2O + 3 NAD(+) | intracellular | 1.6.6.-, 1.7.1.4 | Dd586_2703 | -
MNXR10236_i: nitrite:NAD+ oxidoreductase | H(+) + NADH(2-) + nitrate ⇌ nitrite + H2O + NAD(+) | intracellular | 1.17.3.2, 1.7.1.1, 1.7.1.2 | Dd586_1818 or Dd586_1819 or Dd586_1820 or Dd586_1821 or Dd586_2702 or MetaCyc_GHDW_1864_MONOMER or MetaCyc_GHDW_1865_MONOMER | -
MNXR56726_i: nitrite:acceptor oxidoreductase | nitrite + H2O + an oxidized electron acceptor ⇌ nitrate + AH2 | intracellular | 1.7.99.4 | Dd586_1818 or Dd586_1819 or Dd586_1820 or Dd586_1821 or Dd586_2702 or MetaCyc_GHDW_1864_MONOMER or MetaCyc_GHDW_1865_MONOMER or MetaCyc_GHDW_1866_MONOMER or MetaCyc_GHDW_1867_MONOMER | -
MNXR6576_i: nitrite:NADP+ oxidoreductase | H(+) + nitrate + NADPH ⇌ nitrite + H2O + NADP(+) | intracellular | 1.7.1.1, 1.7.1.2, 1.7.1.3 | Dd586_1818 or Dd586_1819 or Dd586_1820 or Dd586_1821 or Dd586_2702 or MetaCyc_GHDW_1864_MONOMER or MetaCyc_GHDW_1865_MONOMER | -
MNXR55794_i: Nitrite reductase (NAD(P)H) | 5 H(+) + nitrite + 3 NADPH ⇌ NH4(+) + 2 H2O + 3 NADP(+) | intracellular | 1.7.1.4 | Dd586_2703 or MetaCyc_GHDW_2755_MONOMER | -
MNXR59798_i: Reduced flavodoxin:dinitrogen oxidoreductase (ATP-hydrolysing) | H2O + ATP + 6 a reduced flavodoxin + dinitrogen ⇌ 2 NH4(+) + 6 an oxidized flavodoxin + ADP + phosphate | intracellular | 1.19.6.1 | Dd586_1163 | -
MNXR16264_i: ammonia:ferricytochrome-c oxidoreductase | 6 H(+) + nitrite + 6 ferrocytochrome c ⇌ NH4(+) + 2 H2O + 6 ferricytochrome c | intracellular | 1.7.2.2 | Dd586_2703 | -
MNXR14622_i: Nitrile aminohydrolase | 2 H2O + a nitrile ⇌ NH4(+) + fatty acid anion | intracellular | 3.5.5.1, 3.5.5.2, 3.5.5.5, 3.5.5.7 | MetaCyc_GHDW_1159_MONOMER or MetaCyc_GHDW_3333_MONOMER | -
MNXR6370_i: Carbon-dioxide:ammonia ligase (ADP-forming,carbamate-phosphorylating) | 3 H(+) + carbamoyl phosphate(2-) + 2 ADP + phosphate ⇌ CO(2) + NH4(+) + H2O + 2 ATP | intracellular | 6.3.4.16 | MetaCyc_GHDW_1590_MONOMER or MetaCyc_GHDW_3661_MONOMER or MetaCyc_GHDW_3662_MONOMER | -
MNXR2856_i: carbonate hydro-lyase (carbon-dioxide-forming) | H(+) + bicarbonate ⇌ CO(2) + H2O | intracellular | 1.6.5.4, 4.2.1.1 | Dd586_3040 or Dd586_3147 or MetaCyc_GHDW_3096_MONOMER or MetaCyc_GHDW_3209_MONOMER | -

Genes: Dd586_0308, Dd586_0309, Dd586_1627, Dd586_1156, MetaCyc_GHDW_322_MONOMER, MetaCyc_GHDW_4298_MONOMER, Dd586_4124, MetaCyc_GHDW_4223_MONOMER, Dd586_1818, Dd586_1819, Dd586_1820, Dd586_1821, Dd586_2702, MetaCyc_GHDW_1864_MONOMER, MetaCyc_GHDW_1865_MONOMER, MetaCyc_GHDW_1866_MONOMER, MetaCyc_GHDW_1867_MONOMER, Dd586_2703, MetaCyc_GHDW_2755_MONOMER, Dd586_3040, Dd586_3147, MetaCyc_GHDW_3096_MONOMER, MetaCyc_GHDW_3209_MONOMER, Dd586_1163, MetaCyc_GHDW_1159_MONOMER, MetaCyc_GHDW_3333_MONOMER, MetaCyc_GHDW_323_MONOMER, MetaCyc_GHDW_1590_MONOMER, MetaCyc_GHDW_3661_MONOMER, MetaCyc_GHDW_3662_MONOMER